1091045.3 (emmamglass/PATHGENN): Peptidoglycan biosynthesis
Organism: Cutibacterium acnes subsp. defendens ATCC 11828
8 reactions and 6 genes.
The model file names no subsystems; reactions are grouped by the subsystem or pathway that their identifiers have in BiGG, VMH, KEGG or MetaCyc, so a group may be only a fragment of its pathway.
Gene identifiers with a prefix, such as pad:TIIST44_03935, appear to be sequence matches in KEGG and can belong to other species.

1. Undecaprenyl-diphosphate phosphohydrolase (rxn03901_c), EC 3.6.1.27
   Bactoprenyl diphosphate + H2O => Phosphate + 2 H+ + Undecaprenylphosphate  (cytosol)
   Genes: pad:TIIST44_03935

2. Udpmurac(Oyl-L-Ala-D-Gamma-Glu-L-Lys-D-Ala-D-Ala):Undecaprenyl-Phosphate Phospho-N-Acetylmuramoyl-Pentapeptide-Transferase (rxn03903_c), EC 2.7.8.13
   Undecaprenylphosphate + UDPMurAc(oyl-L-Ala-D-gamma-Glu-L-Lys-D-Ala-D-Ala) <=> MurAc(oyl-L-Ala-D-gamma-Glu-L-Lys-D-Ala-D-Ala)-diphospho- undecaprenol + UMP  (cytosol)
   Genes: pac:PPA0755

3. Udp-N-Acetylmuramoyl-L-Alanyl-Gamma-D-Glutamyl-Meso-2,6-Diaminopimeloyl-D-Alanyl-D-Alanine:Undecaprenyl-Phosphate Phospho-N-Acetylmuramoyl-Pentapeptide-Transferase (rxn03904_c), EC 2.7.8.13
   UDP-N-acetylmuramoyl-L-alanyl-D-glutamyl-6-carboxy-L-lysyl-D-alanyl- D-alanine + Undecaprenylphosphate <=> UMP + Undecaprenyl-diphospho-N-acetylmuramoyl-L-alanyl-D-glutamyl-meso-2-6-diaminopimeloyl-D-alanyl-D-alanine  (cytosol)
   Genes: pac:PPA0755

4. Udp-N-Acetyl-D-Glucosamine:Undecaprenyl-Diphospho-N-Acetylmuramoyl-L-Alanyl-Gamma-D-Glutamyl-Meso-2,6-Diaminopimeloyl-D-Alanyl-D-Alanine 4-Beta-N-Acetylglucosaminlytransferase (rxn03408_c), EC 2.4.1.227
   Undecaprenyl-diphospho-N-acetylmuramoyl-L-alanyl-D-glutamyl-meso-2-6-diaminopimeloyl-D-alanyl-D-alanine + UDP-N-acetylglucosamine <=> Undecaprenyl-diphospho-N-acetylmuramoyl--N-acetylglucosamine-L-ala-D-glu-meso-2-6-diaminopimeloyl-D-ala-D-ala + UDP  (cytosol)
   Genes: pad:TIIST44_10650 or lxy:O159_16300

5. Udp-N-Acetyl-D-Glucosamine:N-Acetyl-Alpha-D-Muramyl(Oyl-L-Ala-Gamma-D-Glu-L-Lys-D-Ala-D-Ala)-Diphosphoundecaprenol 4-Beta-N-Acetylglucosaminlytransferase (rxn03933_c), EC 2.4.1.227
   MurAc(oyl-L-Ala-D-gamma-Glu-L-Lys-D-Ala-D-Ala)-diphospho- undecaprenol + UDP-N-acetylglucosamine <=> Undecaprenyl-diphospho-N-acetylmuramoyl-(N-acetylglucosamine)-L-alanyl-gamma-D-glutamyl-L-lysyl-D-alanyl-D-alanine + UDP  (cytosol)
   Genes: pad:TIIST44_10650 or lxy:O159_16300

6. Udp-N-Acetylmuramoyl-L-Alanyl-D-Glutamyl-L-Lysine:Alanyl-D-Alanine Ligase (Adp-Forming) (rxn03140_c), EC 6.3.2.10
   UDP-N-acetylmuramoyl-L-alanyl-D-glutamyl-L-lysine + ATP + Ala-Ala <=> UDP-N-acetylmuramoyl-L-alanyl-D-glutamyl-L-lysyl-D-alanyl-D-alanine + ADP + Phosphate + H+  (cytosol)
   Genes: net:Neut_0907 or pad:TIIST44_10670

7. UDP-N-acetylmuramoyl-L-alanyl-D-glutamate:L-lysine ligase (rxn02010_c), EC 6.3.2.7
   ATP + L-Lysine + UDP-N-acetylmuramoyl-L-alanyl-D-glutamate => UDP-N-acetylmuramoyl-L-alanyl-gamma-D-glutamyl-L-lysine + ADP + Phosphate + H+  (cytosol)

8. UDP-N-acetylmuramoyl-L-alanyl-D-glutamyl-L-lysine:alanyl-D-alanine (rxn03141_c), EC 6.3.2.10
   ATP + Ala-Ala + UDP-N-acetylmuramoyl-L-alanyl-gamma-D-glutamyl-L-lysine => UDPMurAc(oyl-L-Ala-D-gamma-Glu-L-Lys-D-Ala-D-Ala) + ADP + Phosphate + H+  (cytosol)